1401064.3 (emmamglass/ProbioticsAndWomensHealth): Glycolysis / Gluconeogenesis
Organism: Corynebacterium tuscaniense DNF00037
25 reactions and 33 genes.
The model file names no subsystems; reactions are grouped by the subsystem or pathway that their identifiers have in BiGG, VMH, KEGG or MetaCyc, so a group may be only a fragment of its pathway.
Gene identifiers with a prefix, such as dsd:GD606_04755, appear to be sequence matches in KEGG and can belong to other species.

1. 3-PGK (rxn38257_c), EC 2.7.2.3
   3-Phosphoglycerate + ATP ⇌ 1,3-Bisphospho-D-glycerate + ADP  (cytosol)
   Genes: dsd:GD606_04755 or cgv:CGLAU_06710

2. 3-phosphoglyceraldehyde dehydrogenase (rxn38113_c), EC 1.2.1.12, 1.2.1.59
   NAD + Phosphate + Glyceraldehyde3-phosphate ⇌ NADH + H+ + 1,3-Bisphospho-D-glycerate  (cytosol)
   Genes: cgv:CGLAU_06715 or csan:E3227_00430

3. ALCOHOL-DEHYDROG-RXN (rxn38034_c), EC 1.1.1.1, 1.1.1.71
   Ethanol + NAD ⇌ Acetaldehyde + NADH + H+  (cytosol)
   Genes: gym:GYMC10_3212 or cgv:CGLAU_11110

4. Aldehyde Dehydrogenase, Putative / Antiquitin, Putative (rxn31363_c), EC 1.2.1.3, 1.2.1.4, 1.2.1.5
   H2O + NADP + Acetaldehyde ⇌ NADPH + Acetate + 2 H+  (cytosol)
   Genes: coa:DR71_399

5. (S)-Lactate:NAD+ oxidoreductase (rxn34240_c), EC 1.1.1.27
   L-Lactate + NAD ⇌ NADH + Pyruvate + H+  (cytosol)
   Genes: crd:CRES_0511

6. pyruvate dehydrogenase E1 component alpha subunit (rxn31361_c), EC 1.2.4.1, 2.2.1.6, 4.1.1.1
   Pyruvate + TPP + H+ → CO2 + 2-Hydroxyethyl-ThPP  (cytosol)
   Genes: cgv:CGLAU_05635 or chn:A605_06470 or cgv:CGLAU_08915

7. 2-(alpha-Hydroxyethyl)thiamine diphosphate:lipoamide (rxn34254_c), EC 1.2.4.1
   Lipoamide + 2-Hydroxyethyl-ThPP ⇌ TPP + S-Acetyldihydrolipoamide  (cytosol)
   Genes: cgv:CGLAU_08915

8. ATP:pyruvate 2-O-phosphotransferase (rxn35242_c), EC 2.7.1.40
   ADP + Phosphoenolpyruvate + H+ ⇌ ATP + Pyruvate  (cytosol)
   Genes: cuv:CUREI_07690

9. Enzyme N6-(Dihydrolipoyl)Lysine:Nad+ Oxidoreductase; Dihydrolipoyl Dehydrogenase (rxn31329_c), EC 1.8.1.4
   NAD + Dihydrolipoamide-E ⇌ Enzyme N6-(lipoyl)lysine + NADH + H+  (cytosol)
   Genes: lil:LA_2115 or ehr:EHR_12850 or nsr:NS506_03143 or cii:CIMIT_01195 or cthm:CFE_2278

10. Phosphoglucomutase (rxn33867_c), EC 5.4.2.2, 5.4.2.5
   Glucose-1-phosphate ⇌ D-glucose-6-phosphate  (cytosol)
   Genes: salx:SALLE_v1c03860 or cgv:CGLAU_10290

11. Glucose-6-Phosphate Isomerase (rxn34220_c), EC 5.1.3.15, 5.3.1.9
   D-glucose-6-phosphate ⇌ beta-D-Glucose 6-phosphate  (cytosol)
   Genes: chn:A605_04215

12. Glucokinase (rxn33404_c), EC 2.7.1.1, 2.7.1.2
   beta-D-Glucose + ATP ⇌ beta-D-Glucose 6-phosphate + ADP + H+  (cytosol)
   Genes: mym:A176_000388 or cii:CIMIT_08275

13. Glucose-6-Phosphate Isomerase (rxn33486_c), EC 5.3.1.9
   beta-D-Glucose 6-phosphate ⇌ D-fructose-6-phosphate  (cytosol)
   Genes: chn:A605_04215

14. Aldose 1-epimerase (rxn34185_c), EC 5.1.3.3
   D-Glucose ⇌ beta-D-Glucose  (cytosol)
   Genes: ckp:ckrop_0221

15. 2-Phospho-D-glycerate 2,3-phosphomutase (rxn35234_c), EC 5.4.2.1, 5.4.2.11, 5.4.2.12
   3-Phosphoglycerate ⇌ 2-Phospho-D-glycerate  (cytosol)
   Genes: cgv:CGLAU_01285 or pol:Bpro_4091

16. 14-3-2-protein (rxn37953_c), EC 4.2.1.11
   2-Phospho-D-glycerate ⇌ H2O + Phosphoenolpyruvate  (cytosol)
   Genes: cgv:CGLAU_09260

17. Gtp:Oxaloacetate Carboxy-Lyase (Adding Gtp;Phosphoenolpyruvate-Forming) (rxn00305_c), EC 4.1.1.32
   Oxaloacetate + GTP ⇌ CO2 + GDP + Phosphoenolpyruvate  (cytosol)
   Genes: chn:A605_12990

18. Itp:Oxaloacetate Carboxy-Lyase (Adding Itp; Phosphoenolpyruvate-Forming) (rxn00519_c), EC 4.1.1.32
   Oxaloacetate + ITP → CO2 + Phosphoenolpyruvate + IDP  (cytosol)
   Genes: chn:A605_12990

19. Alpha-D-Glucose-1-Phosphate Phosphohydrolase (rxn15095_c), EC 3.1.3.10
   H2O + Glucose-1-phosphate → Phosphate + ALPHA-D-GLUCOSE  (cytosol)
   Genes: ngv:CDO52_24030

20. ATP:alpha-D-glucose 6-phosphotransferase (rxn38359_c), EC 2.7.1.1, 2.7.1.2
   ALPHA-D-GLUCOSE + ATP ⇌ 6-O-phosphonato-alpha-D-glucopyranose + ADP + H+  (cytosol)
   Genes: mym:A176_000388 or cii:CIMIT_08275

21. RXN-6182 (rxn38399_c), EC 5.3.1.9
   6-O-phosphonato-alpha-D-glucopyranose ⇌ 6-O-phosphonato-beta-D-fructofuranose  (cytosol)
   Genes: chn:A605_04215

22. 6-phosphofructokinase (rxn38004_c), EC 2.7.1.11
   ATP + 6-O-phosphonato-beta-D-fructofuranose ⇌ ADP + H+ + 1,6-di-O-phosphonato-beta-D-fructofuranose  (cytosol)
   Genes: cuv:CUREI_05235

23. 1,6-Diphosphofructose aldolase (rxn38097_c), EC 4.1.2.13
   1,6-di-O-phosphonato-beta-D-fructofuranose ⇌ Glycerone-phosphate + Glyceraldehyde3-phosphate  (cytosol)
   Genes: csp:WM42_1701

24. Triosephosphate Isomerase (rxn33035_c), EC 5.3.1.1
   Glyceraldehyde3-phosphate ⇌ Glycerone-phosphate  (cytosol)
   Genes: cpeg:CPELA_05270 or pdl:Pyrde_0049

25. D-fructose 1,6-diphosphatase (rxn30665_c), EC 3.1.3.11
   H2O + 1,6-di-O-phosphonato-beta-D-fructofuranose ⇌ Phosphate + 6-O-phosphonato-beta-D-fructofuranose  (cytosol)
   Genes: cuv:CUREI_04255

Genes: dsd:GD606_04755, cgv:CGLAU_06710, cpeg:CPELA_05270, pdl:Pyrde_0049, gym:GYMC10_3212, cgv:CGLAU_11110, cuv:CUREI_05235, cgv:CGLAU_05635, chn:A605_06470, cgv:CGLAU_08915, mym:A176_000388, cii:CIMIT_08275, crd:CRES_0511, csp:WM42_1701, lil:LA_2115, ehr:EHR_12850, nsr:NS506_03143, cii:CIMIT_01195, cthm:CFE_2278, cuv:CUREI_04255, cuv:CUREI_07690, salx:SALLE_v1c03860, cgv:CGLAU_10290, chn:A605_04215, cgv:CGLAU_06715, csan:E3227_00430, ckp:ckrop_0221, cgv:CGLAU_09260, cgv:CGLAU_01285, pol:Bpro_4091, chn:A605_12990, ngv:CDO52_24030, coa:DR71_399